A KEGG organism pathway
Organism: Burkholderia pseudomallei A79A (Prokaryotes > Bacteria > Betaproteobacteria > Burkholderia)
The steps and any description are KEGG's general ones. This genome's genes are matched to them by orthology.

## Reaction sequence 1
(1) L-Leucine <=> 4-Methyl-2-oxopentanoate. L-Leucine + 2-Oxoglutarate <=> 4-Methyl-2-oxopentanoate + L-Glutamate (R01090, EC 2.6.1.42). Catalysed by branched-chain amino acid aminotransferase: ilvE (X996_3410), ilvE (X996_5726).
(2) 4-Methyl-2-oxopentanoate + Enzyme N6-(lipoyl)lysine => [Dihydrolipoyllysine-residue (2-methylpropanoyl)transferase] S-(3-methylbutanoyl)dihydrolipoyllysine. 4-Methyl-2-oxopentanoate + Thiamin diphosphate <=> 3-Methyl-1-hydroxybutyl-ThPP + CO2 (R07601, EC 1.2.4.4). Catalysed by 2-oxoisovalerate dehydrogenase E1 component subunit alpha: bkdA1 (X996_5228); 2-oxoisovalerate dehydrogenase E1 component subunit beta: bkdA2 (X996_5229). Then: 3-Methyl-1-hydroxybutyl-ThPP + Enzyme N6-(lipoyl)lysine <=> [Dihydrolipoyllysine-residue (2-methylpropanoyl)transferase] S-(3-methylbutanoyl)dihydrolipoyllysine + Thiamin diphosphate (R07602, EC 1.2.4.4). Catalysed by 2-oxoisovalerate dehydrogenase E1 component subunit alpha: bkdA1; 2-oxoisovalerate dehydrogenase E1 component subunit beta: bkdA2.
(3) [Dihydrolipoyllysine-residue (2-methylpropanoyl)transferase] S-(3-methylbutanoyl)dihydrolipoyllysine => 3-Methylbutanoyl-CoA + Enzyme N6-(dihydrolipoyl)lysine. 3-Methylbutanoyl-CoA + Enzyme N6-(dihydrolipoyl)lysine <=> CoA + [Dihydrolipoyllysine-residue (2-methylpropanoyl)transferase] S-(3-methylbutanoyl)dihydrolipoyllysine (R04097, EC 2.3.1.168). Catalysed by 2-oxoisovalerate dehydrogenase E2 component (dihydrolipoyl transacylase): bkdB (X996_5230).
(4) Enzyme N6-(dihydrolipoyl)lysine => Enzyme N6-(lipoyl)lysine. Enzyme N6-(dihydrolipoyl)lysine + NAD+ <=> Enzyme N6-(lipoyl)lysine + NADH + H+ (R07618, EC 1.8.1.4). Catalysed by dihydrolipoyl dehydrogenase: lpdA (X996_2631), lpdA (X996_5231), lpdA (X996_1868).
(5) From the product of step 3: 3-Methylbutanoyl-CoA => 3-Methylcrotonyl-CoA. 3-Methylbutanoyl-CoA + FAD <=> 3-Methylcrotonyl-CoA + FADH2 (R04095, EC 1.3.8.4, 1.3.8.7). Catalysed by acyl-CoA dehydrogenase: X996_87, X996_5497, X996_2983, X996_194, X996_5677; isovaleryl-CoA dehydrogenase: X996_3614.
(6) 3-Methylcrotonyl-CoA => 3-Methylglutaconyl-CoA. ATP + 3-Methylcrotonyl-CoA + HCO3- <=> ADP + Orthophosphate + 3-Methylglutaconyl-CoA (R04138, EC 6.4.1.4). Catalysed by 3-methylcrotonyl-CoA carboxylase alpha subunit: X996_3617; 3-methylcrotonyl-CoA carboxylase beta subunit: X996_3615.
(7) 3-Methylglutaconyl-CoA <=> (S)-3-Hydroxy-3-methylglutaryl-CoA. (S)-3-Hydroxy-3-methylglutaryl-CoA <=> 3-Methylglutaconyl-CoA + H2O (R02085, EC 4.2.1.18). Catalysed by methylglutaconyl-CoA hydratase: X996_3616.
(8) (S)-3-Hydroxy-3-methylglutaryl-CoA => Acetoacetate. (S)-3-Hydroxy-3-methylglutaryl-CoA <=> Acetyl-CoA + Acetoacetate (R01360, EC 4.1.3.4). Catalysed by hydroxymethylglutaryl-CoA lyase: X996_371.

## Further reactions
  3-Methyl-2-oxobutanoic acid + Thiamin diphosphate => 2-Methyl-1-hydroxypropyl-ThPP. 3-Methyl-2-oxobutanoic acid + Thiamin diphosphate <=> 2-Methyl-1-hydroxypropyl-ThPP + CO2 (R07599, EC 1.2.4.4). Catalysed by 2-oxoisovalerate dehydrogenase E1 component subunit alpha: bkdA1; 2-oxoisovalerate dehydrogenase E1 component subunit beta: bkdA2.
  2-Methyl-1-hydroxypropyl-ThPP + Enzyme N6-(lipoyl)lysine <=> [Dihydrolipoyllysine-residue (2-methylpropanoyl)transferase] S-(2-methylpropanoyl)dihydrolipoyllysine + Thiamin diphosphate (R07600, EC 1.2.4.4). Catalysed by 2-oxoisovalerate dehydrogenase E1 component subunit alpha: bkdA1; 2-oxoisovalerate dehydrogenase E1 component subunit beta: bkdA2.
  (S)-3-Methyl-2-oxopentanoic acid + Thiamin diphosphate => 2-Methyl-1-hydroxybutyl-ThPP. (S)-3-Methyl-2-oxopentanoic acid + Thiamin diphosphate <=> 2-Methyl-1-hydroxybutyl-ThPP + CO2 (R07603, EC 1.2.4.4). Catalysed by 2-oxoisovalerate dehydrogenase E1 component subunit alpha: bkdA1; 2-oxoisovalerate dehydrogenase E1 component subunit beta: bkdA2.
  Enzyme N6-(lipoyl)lysine + 2-Methyl-1-hydroxybutyl-ThPP => [Dihydrolipoyllysine-residue (2-methylpropanoyl)transferase] S-(2-methylbutanoyl)dihydrolipoyllysine + Thiamin diphosphate. 2-Methyl-1-hydroxybutyl-ThPP + Enzyme N6-(lipoyl)lysine <=> [Dihydrolipoyllysine-residue (2-methylpropanoyl)transferase] S-(2-methylbutanoyl)dihydrolipoyllysine + Thiamin diphosphate (R07604, EC 1.2.4.4). Catalysed by 2-oxoisovalerate dehydrogenase E1 component subunit alpha: bkdA1; 2-oxoisovalerate dehydrogenase E1 component subunit beta: bkdA2.
  [Dihydrolipoyllysine-residue (2-methylpropanoyl)transferase] S-(2-methylbutanoyl)dihydrolipoyllysine => (S)-2-Methylbutanoyl-CoA + Enzyme N6-(dihydrolipoyl)lysine. (S)-2-Methylbutanoyl-CoA + Enzyme N6-(dihydrolipoyl)lysine <=> CoA + [Dihydrolipoyllysine-residue (2-methylpropanoyl)transferase] S-(2-methylbutanoyl)dihydrolipoyllysine (R03174, EC 2.3.1.168). Catalysed by 2-oxoisovalerate dehydrogenase E2 component (dihydrolipoyl transacylase): bkdB.
  (S)-2-Methylbutanoyl-CoA => 2-Methylbut-2-enoyl-CoA. (S)-2-Methylbutanoyl-CoA + Acceptor <=> 2-Methylbut-2-enoyl-CoA + Reduced acceptor (R03172, EC 1.3.8.7). Catalysed by acyl-CoA dehydrogenase: X996_87, X996_5497, X996_2983, X996_194, X996_5677.
  2-Methylbut-2-enoyl-CoA => (2S,3S)-3-Hydroxy-2-methylbutanoyl-CoA. (2S,3S)-3-Hydroxy-2-methylbutanoyl-CoA <=> 2-Methylbut-2-enoyl-CoA + H2O (R04204, EC 4.2.1.17). Catalysed by enoyl-CoA hydratase: X996_1089; 3-hydroxyacyl-CoA dehydrogenase / enoyl-CoA hydratase / 3-hydroxybutyryl-CoA epimerase: X996_614.
  (2S,3S)-3-Hydroxy-2-methylbutanoyl-CoA <=> 2-Methylacetoacetyl-CoA. (2S,3S)-3-Hydroxy-2-methylbutanoyl-CoA + NAD+ <=> 2-Methylacetoacetyl-CoA + NADH + H+ (R04203, EC 1.1.1.35). Catalysed by 3-hydroxyacyl-CoA dehydrogenase / enoyl-CoA hydratase / 3-hydroxybutyryl-CoA epimerase: X996_614.
  2-Methylacetoacetyl-CoA => Propanoyl-CoA + Acetyl-CoA. Propanoyl-CoA + Acetyl-CoA <=> CoA + 2-Methylacetoacetyl-CoA (R00927, EC 2.3.1.16). Catalysed by acetyl-CoA acyltransferase: X996_50, X996_2130.
  Acetyl-CoA <=> Acetoacetyl-CoA. 2 Acetyl-CoA <=> CoA + Acetoacetyl-CoA (R00238, EC 2.3.1.16, 2.3.1.9). Catalysed by acetyl-CoA C-acetyltransferase: X996_615, X996_307, X996_2241, X996_2247, X996_2130; acetyl-CoA acyltransferase: X996_50, X996_2130.
  [Dihydrolipoyllysine-residue (2-methylpropanoyl)transferase] S-(2-methylpropanoyl)dihydrolipoyllysine => 2-Methylpropanoyl-CoA + Enzyme N6-(dihydrolipoyl)lysine. 2-Methylpropanoyl-CoA + Enzyme N6-(dihydrolipoyl)lysine <=> CoA + [Dihydrolipoyllysine-residue (2-methylpropanoyl)transferase] S-(2-methylpropanoyl)dihydrolipoyllysine (R02662, EC 2.3.1.168). Catalysed by 2-oxoisovalerate dehydrogenase E2 component (dihydrolipoyl transacylase): bkdB.
  2-Methylpropanoyl-CoA => 2-Methylprop-2-enoyl-CoA. 2-Methylpropanoyl-CoA + Acceptor <=> 2-Methylprop-2-enoyl-CoA + Reduced acceptor (R02661, EC 1.3.8.7). Catalysed by acyl-CoA dehydrogenase: X996_87, X996_5497, X996_2983, X996_194, X996_5677.
  2-Methylprop-2-enoyl-CoA => (S)-3-Hydroxyisobutyryl-CoA. 2-Methylprop-2-enoyl-CoA + H2O <=> (S)-3-Hydroxyisobutyryl-CoA (R04224, EC 4.2.1.17). Catalysed by enoyl-CoA hydratase: X996_1089; 3-hydroxyacyl-CoA dehydrogenase / enoyl-CoA hydratase / 3-hydroxybutyryl-CoA epimerase: X996_614.
  (S)-3-Hydroxyisobutyrate <=> (S)-Methylmalonate semialdehyde. (S)-3-Hydroxyisobutyrate + NAD+ <=> (S)-Methylmalonate semialdehyde + NADH + H+ (R05066, EC 1.1.1.31). Catalysed by 3-hydroxyisobutyrate dehydrogenase: X996_5238, mmsB (X996_3800).
  (S)-Methylmalonate semialdehyde => Methylmalonate. (S)-Methylmalonate semialdehyde + NAD+ + H2O <=> Methylmalonate + NADH + H+ (R03869, EC 1.2.1.3). Catalysed by aldehyde dehydrogenase (NAD+): X996_3181, X996_2257.
  3-Methylcrotonyl-CoA <=> 3-Hydroxyisovaleryl-CoA. 3-Hydroxyisovaleryl-CoA <=> 3-Methylcrotonyl-CoA + H2O (R04137, EC 4.2.1.17). Catalysed by enoyl-CoA hydratase: X996_1089; 3-hydroxyacyl-CoA dehydrogenase / enoyl-CoA hydratase / 3-hydroxybutyryl-CoA epimerase: X996_614.
  Acetoacetate <=> Acetoacetyl-CoA. Succinyl-CoA + Acetoacetate <=> Succinate + Acetoacetyl-CoA (R00410, EC 2.8.3.5). Catalysed by 3-oxoacid CoA-transferase subunit A: X996_2677; 3-oxoacid CoA-transferase subunit B: X996_2676.
  L-Valine <=> 3-Methyl-2-oxobutanoic acid. L-Valine + 2-Oxoglutarate <=> 3-Methyl-2-oxobutanoic acid + L-Glutamate (R01214, EC 2.6.1.42). Catalysed by branched-chain amino acid aminotransferase: ilvE.
  2-Methyl-3-oxopropanoate => Propanoyl-CoA. 2-Methyl-3-oxopropanoate + CoA + NAD+ <=> Propanoyl-CoA + CO2 + NADH + H+ (R00922, EC 1.2.1.27). Catalysed by malonate-semialdehyde dehydrogenase (acetylating) / methylmalonate-semialdehyde dehydrogenase: mmsA (X996_690), mmsA (X996_3799), mmsA (X996_3928).
  L-Isoleucine <=> (S)-3-Methyl-2-oxopentanoic acid. L-Isoleucine + 2-Oxoglutarate <=> (S)-3-Methyl-2-oxopentanoic acid + L-Glutamate (R02199, EC 2.6.1.42). Catalysed by branched-chain amino acid aminotransferase: ilvE.
  L-3-Aminoisobutanoate <=> (S)-Methylmalonate semialdehyde. L-Alanine + (S)-Methylmalonate semialdehyde <=> Pyruvate + L-3-Aminoisobutanoate (R04187, EC 2.6.1.18). Catalysed by beta-alanine--pyruvate transaminase: X996_1510, X996_3927.

Name of this pathway: Valine, leucine and isoleucine degradation - Burkholderia pseudomallei A79A
KEGG pathway bpso00280
Class: Metabolism > Amino acid metabolism

## Modules complete in this genome
  Leucine degradation, leucine => acetoacetate + acetyl-CoA (M00036)
